NAD metabolism in Holdemania filiformis
Subsystem of Holdemania_filiformis_VPI_J1_31B_1_DSM_12042 (opencobra/cobratoolbox), a genome-scale metabolic model of Holdemania filiformis. It holds 11 reactions and 8 genes.

1. L-aspartate oxidase, EC 1.4.1.21
   L-aspartate(1-) + NAD+ -> 2 H+ + Iminoaspartate + NADH  (cytosol)
   Genes: 545696.5.peg.1610

2. L-aspartate:nad[c]P+ oxidoreductase (deaminating)
   L-aspartate(1-) + NADP+ -> 2 H+ + Iminoaspartate + NADPH  (cytosol)
   Genes: 545696.5.peg.1610

3. NAD Kinase, EC 2.7.1.23
   ATP + NAD+ -> ADP + H+ + NADP+  (cytosol)
   Genes: 545696.5.peg.2415

4. NAD kinase (dTTP), EC 2.7.1.23
   dTTP + NAD+ -> dTDP + H+ + NADP+  (cytosol)
   Genes: 545696.5.peg.2415

5. Purine-Nucleoside Phosphorylase, EC 2.4.2, 2.4.2.1
   phosphate + N-Ribosylnicotinamide <-> H+ + Nicotinamide + alpha-D-Ribose 1-phosphate  (cytosol)
   Genes: 545696.5.peg.2454 or 545696.5.peg.3433

6. nicotinamidase, EC 3.5.1.19
   H2O + Nicotinamide -> Nicotinate + Ammonium  (cytosol)
   Genes: 545696.5.peg.3046

7. NAPRTase, EC 2.4.2.11
   H+ + Nicotinate + 5-Phospho-alpha-D-ribose 1-diphosphate -> Nicotinate D-ribonucleotide + Diphosphate  (cytosol)
   Genes: 545696.5.peg.3045

8. Nicotinate-Nucleotide Adenylyltransferase, EC 2.7.7.1, 2.7.7.18
   ATP + H+ + Nicotinate D-ribonucleotide -> Deamino-NAD+ + Diphosphate  (cytosol)
   Genes: 545696.5.peg.3005

9. NAD synthase (nh3), EC 6.3.1.5, 6.3.5.1
   ATP + Deamino-NAD+ + Ammonium -> AMP + H+ + NAD+ + Diphosphate  (cytosol)
   Genes: 545696.5.peg.2605

10. NAD Synthase (Glutamine-Hydrolysing), EC 6.3.5.1
   ATP + Deamino-NAD+ + L-glutamine + H2O -> AMP + L-glutamate(1-) + H+ + NAD+ + Diphosphate  (cytosol)
   Genes: 545696.5.peg.2605

11. nucleotide phosphatase, EC 2.4.2.1
   H+ + Nicotinate + alpha-D-Ribose 1-phosphate <-> Nicotinate D-ribonucleoside + phosphate  (cytosol)
   Genes: 545696.5.peg.2454 or 545696.5.peg.3433